Pathway: Biosynthesis of nucleotide sugars - Saccharophagus degradans
KEGG pathway sde01250
Organism: Saccharophagus degradans (Prokaryotes > Bacteria > other Gammaproteobacteria > Saccharophagus)
Projected from a reference pathway through KEGG orthologs, so not all of it need apply to this organism.
Class: Pathway map

[UDP-MurNAc biosynthesis, Fru-6P => UDP-MurNAc (module M00995, complete in this genome)]
1) D-Fructose 6-phosphate => D-Glucosamine 6-phosphate. L-Glutamine + D-Fructose 6-phosphate <=> L-Glutamate + D-Glucosamine 6-phosphate (R00768, EC 2.6.1.16). Catalysed by glutamine---fructose-6-phosphate transaminase (isomerizing): Sde_3041, Sde_3948.
2) D-Glucosamine 6-phosphate => alpha-D-Glucosamine 1-phosphate. alpha-D-Glucosamine 1-phosphate <=> D-Glucosamine 6-phosphate (R02060, EC 5.4.2.10). Catalysed by phosphoglucosamine mutase: Sde_2718.
3) alpha-D-Glucosamine 1-phosphate => N-Acetyl-alpha-D-glucosamine 1-phosphate. Acetyl-CoA + alpha-D-Glucosamine 1-phosphate <=> CoA + N-Acetyl-alpha-D-glucosamine 1-phosphate (R05332, EC 2.3.1.157). Catalysed by bifunctional UDP-N-acetylglucosamine pyrophosphorylase / glucosamine-1-phosphate N-acetyltransferase: Sde_3959.
4) N-Acetyl-alpha-D-glucosamine 1-phosphate => UDP-N-acetyl-alpha-D-glucosamine. UTP + N-Acetyl-alpha-D-glucosamine 1-phosphate <=> Diphosphate + UDP-N-acetyl-alpha-D-glucosamine (R00416, EC 2.7.7.23). Catalysed by bifunctional UDP-N-acetylglucosamine pyrophosphorylase / glucosamine-1-phosphate N-acetyltransferase: Sde_3959.
5) UDP-N-acetyl-alpha-D-glucosamine => UDP-N-acetyl-3-(1-carboxyvinyl)-D-glucosamine. Phosphoenolpyruvate + UDP-N-acetyl-alpha-D-glucosamine <=> UDP-N-acetyl-3-(1-carboxyvinyl)-D-glucosamine + Orthophosphate (R00660, EC 2.5.1.7). Catalysed by UDP-N-acetylglucosamine 1-carboxyvinyltransferase: Sde_3170.
6) UDP-N-acetyl-3-(1-carboxyvinyl)-D-glucosamine => UDP-N-acetylmuramate. UDP-N-acetylmuramate + NAD+ <=> UDP-N-acetyl-3-(1-carboxyvinyl)-D-glucosamine + NADH + H+ (R03191, EC 1.3.1.98). Catalysed by UDP-N-acetylmuramate dehydrogenase: Sde_2056. Alternatively: UDP-N-acetylmuramate + NADP+ <=> UDP-N-acetyl-3-(1-carboxyvinyl)-D-glucosamine + NADPH + H+ (R03192, EC 1.3.1.98). Catalysed by UDP-N-acetylmuramate dehydrogenase: Sde_2056.

[CMP-KDO biosynthesis, ribulose-5P => CMP-KDO (module M00063, complete in this genome)]
1) D-Ribulose 5-phosphate => D-Arabinose 5-phosphate. D-Arabinose 5-phosphate <=> D-Ribulose 5-phosphate (R01530, EC 5.3.1.13). Catalysed by arabinose-5-phosphate isomerase: Sde_3174.
2) D-Arabinose 5-phosphate => 3-Deoxy-D-manno-octulosonate 8-phosphate. 3-Deoxy-D-manno-octulosonate 8-phosphate + Orthophosphate <=> Phosphoenolpyruvate + D-Arabinose 5-phosphate + H2O (R03254, EC 2.5.1.55). Catalysed by 2-dehydro-3-deoxyphosphooctonate aldolase (KDO 8-P synthase): Sde_1244.
3) 3-Deoxy-D-manno-octulosonate 8-phosphate => 3-Deoxy-D-manno-octulosonate. 3-Deoxy-D-manno-octulosonate 8-phosphate + H2O <=> 3-Deoxy-D-manno-octulosonate + Orthophosphate (R03350, EC 3.1.3.45). Catalysed by 3-deoxy-D-manno-octulosonate 8-phosphate phosphatase (KDO 8-P phosphatase): Sde_3175.
4) 3-Deoxy-D-manno-octulosonate => CMP-3-deoxy-D-manno-octulosonate. CTP + 3-Deoxy-D-manno-octulosonate <=> Diphosphate + CMP-3-deoxy-D-manno-octulosonate (R03351, EC 2.7.7.38). Catalysed by 3-deoxy-manno-octulosonate cytidylyltransferase (CMP-KDO synthetase): Sde_2058.

[UDP-MurNAc biosynthesis, anhMurNAc => UDP-MurNAc (module M00996, complete in this genome)]
1) 1,6-Anhydro-N-acetyl-beta-muramate => N-Acetylmuramic acid 6-phosphate. ATP + 1,6-Anhydro-N-acetyl-beta-muramate + H2O <=> ADP + N-Acetylmuramic acid 6-phosphate (R12755, EC 2.7.1.170). Catalysed by anhydro-N-acetylmuramic acid kinase: Sde_1086.
2) N-Acetylmuramic acid 6-phosphate => N-Acetylmuramate. N-Acetylmuramic acid 6-phosphate + H2O <=> N-Acetylmuramate + Orthophosphate (R11785, EC 3.1.3.105). Catalysed by N-acetyl-D-muramate 6-phosphate phosphatase: Sde_2151.
3) N-Acetylmuramate => N-Acetylmuramic acid alpha-1-phosphate. N-Acetylmuramate + ATP <=> N-Acetylmuramic acid alpha-1-phosphate + ADP (R11024, EC 2.7.1.221). Catalysed by N-acetylmuramate 1-kinase: Sde_0741.
4) N-Acetylmuramic acid alpha-1-phosphate => UDP-N-acetylmuramate. N-Acetylmuramic acid alpha-1-phosphate + UTP <=> UDP-N-acetylmuramate + Diphosphate (R11025, EC 2.7.7.99). Catalysed by N-acetyl-alpha-D-muramate 1-phosphate uridylyltransferase: Sde_0742.

[UDP-Glc biosynthesis, Glc => UDP-Glc (module M00549, complete in this genome)]
1) alpha-D-Glucose => alpha-D-Glucose 6-phosphate. ATP + alpha-D-Glucose <=> ADP + alpha-D-Glucose 6-phosphate (R01786, EC 2.7.1.2). Catalysed by glucokinase: Sde_1018.
2) alpha-D-Glucose 6-phosphate => D-Glucose 1-phosphate. D-Glucose 1-phosphate <=> alpha-D-Glucose 6-phosphate (R00959, EC 5.4.2.2). Catalysed by phosphoglucomutase: Sde_1254; phosphomannomutase / phosphoglucomutase: Sde_3676.
3) D-Glucose 1-phosphate => UDP-glucose. UTP + D-Glucose 1-phosphate <=> Diphosphate + UDP-glucose (R00289, EC 2.7.7.9). Catalysed by UTP--glucose-1-phosphate uridylyltransferase: Sde_1000.

[UDP-Gal biosynthesis, Gal => UDP-Gal (module M00554, complete in this genome)]
1) alpha-D-Galactose => alpha-D-Galactose 1-phosphate. ATP + alpha-D-Galactose <=> ADP + alpha-D-Galactose 1-phosphate (R01092, EC 2.7.1.6). Catalysed by galactokinase: Sde_1097.
2) alpha-D-Galactose 1-phosphate => UDP-alpha-D-galactose. UDP-glucose + alpha-D-Galactose 1-phosphate <=> D-Glucose 1-phosphate + UDP-alpha-D-galactose (R00955, EC 2.7.7.12). Catalysed by UDPglucose--hexose-1-phosphate uridylyltransferase: Sde_1098.

[GDP-L-Fuc biosynthesis, GDP-Man => GDP-L-Fuc (module M01016, complete in this genome)]
1) GDP-mannose => GDP-4-dehydro-6-deoxy-D-mannose. GDP-mannose <=> GDP-4-dehydro-6-deoxy-D-mannose + H2O (R00888, EC 4.2.1.47). Catalysed by GDPmannose 4,6-dehydratase: Sde_2117.
2) GDP-4-dehydro-6-deoxy-D-mannose => GDP-L-fucose. GDP-L-fucose + NADP+ <=> GDP-4-dehydro-6-deoxy-D-mannose + NADPH + H+ (R05692, EC 1.1.1.271). Catalysed by GDP-L-fucose synthase: Sde_2116.

[UDP-GlcA/GalA biosynthesis, UDP-Glc => UDP-GlcA => UDP-GalA (module M00999, complete in this genome)]
1) UDP-glucose => UDP-glucuronate. UDP-glucose + H2O + 2 NAD+ <=> UDP-glucuronate + 2 NADH + 2 H+ (R00286, EC 1.1.1.22). Catalysed by UDPglucose 6-dehydrogenase: Sde_2115.
2) UDP-glucuronate <=> UDP-D-galacturonate (R01385, EC 5.1.3.6). Catalysed by UDP-glucuronate 4-epimerase: Sde_0618.

[dTDP-L-Rha biosynthesis, Glc-1P => dTDP-L-Rha (module M00793, partly present)]
1) D-Glucose 1-phosphate => dTDP-glucose. dTTP + D-Glucose 1-phosphate <=> Diphosphate + dTDP-glucose (R02328, EC 2.7.7.24). Catalysed by glucose-1-phosphate thymidylyltransferase: Sde_2130.
2) dTDP-glucose => dTDP-4-oxo-6-deoxy-D-glucose. dTDP-glucose <=> dTDP-4-oxo-6-deoxy-D-glucose + H2O (R06513, EC 4.2.1.46). Catalysed by dTDP-glucose 4,6-dehydratase: Sde_2113, Sde_2131.
3) dTDP-4-oxo-6-deoxy-D-glucose => dTDP-4-dehydro-beta-L-rhamnose. Reaction R06514. No gene is listed for this step.
4) dTDP-4-dehydro-beta-L-rhamnose => dTDP-L-rhamnose. dTDP-L-rhamnose + NADP+ <=> dTDP-4-dehydro-beta-L-rhamnose + NADPH + H+ (R02777, EC 1.1.1.133). Catalysed by dTDP-4-dehydrorhamnose reductase: Sde_0997.

[UDP-ManNAc3NAcA biosynthesis, UDP-GlcNAc => UDP-ManNAc3NAcA (module M01035, partly present)]
1) UDP-N-acetyl-alpha-D-glucosamine => UDP-N-acetyl-2-amino-2-deoxy-D-glucuronate. UDP-N-acetyl-alpha-D-glucosamine + 2 NAD+ + H2O <=> UDP-N-acetyl-2-amino-2-deoxy-D-glucuronate + 2 NADH + 2 H+ (R00421, EC 1.1.1.136). Catalysed by UDP-N-acetyl-D-glucosamine/UDP-N-acetyl-D-galactosamine dehydrogenase: Sde_0619.
2) UDP-N-acetyl-2-amino-2-deoxy-D-glucuronate => UDP-2-acetamido-2-deoxy-alpha-D-ribo-hex-3-uluronate. UDP-N-acetyl-2-amino-2-deoxy-D-glucuronate + NAD+ <=> UDP-2-acetamido-2-deoxy-alpha-D-ribo-hex-3-uluronate + NADH + H+ (R10140, EC 1.1.1.335). Catalysed by UDP-N-acetyl-2-amino-2-deoxyglucuronate dehydrogenase: Sde_0872.
3) UDP-2-acetamido-2-deoxy-alpha-D-ribo-hex-3-uluronate => UDP-2-acetamido-3-amino-2,3-dideoxy-alpha-D-glucuronate. Reaction R10141. No gene is listed for this step.
4) UDP-2-acetamido-3-amino-2,3-dideoxy-alpha-D-glucuronate => UDP-2,3-diacetamido-2,3-dideoxy-alpha-D-glucuronate. Acetyl-CoA + UDP-2-acetamido-3-amino-2,3-dideoxy-alpha-D-glucuronate <=> CoA + UDP-2,3-diacetamido-2,3-dideoxy-alpha-D-glucuronate (R10100, EC 2.3.1.201). Catalysed by UDP-2-acetamido-3-amino-2,3-dideoxy-glucuronate N-acetyltransferase: Sde_0871.
5) UDP-2,3-diacetamido-2,3-dideoxy-alpha-D-glucuronate => UDP-2,3-diacetamido-2,3-dideoxy-alpha-D-mannuronate. Reaction R09600. No gene is listed for this step.

[GDP-D-Rha4N biosynthesis, Fru-6P => GDP-D-Rha4N (module M01006, partly present)]
1) D-Fructose 6-phosphate <=> D-Mannose 6-phosphate. Reaction R00772. No gene is listed for this step.
2) D-Mannose 6-phosphate <=> D-Mannose 1-phosphate (R01818, EC 5.4.2.8). Catalysed by phosphomannomutase: Sde_1001; phosphomannomutase / phosphoglucomutase: Sde_3676.
3) D-Mannose 1-phosphate => GDP-mannose. GTP + D-Mannose 1-phosphate <=> Diphosphate + GDP-mannose (R00885, EC 2.7.7.13). Catalysed by mannose-1-phosphate guanylyltransferase: Sde_2134.
4) GDP-mannose => GDP-4-dehydro-6-deoxy-D-mannose. Reaction R00888 (Sde_2117), as in step 1 of module M01016.
5) GDP-4-dehydro-6-deoxy-D-mannose => GDP-4-amino-4,6-dideoxy-alpha-D-mannose. Reaction R10460. No gene is listed for this step.

[dTDP-L-olivose biosynthesis (module M00801, partly present)]
1) dTDP-4-oxo-6-deoxy-D-glucose => dTDP-3,4-dioxo-2,6-dideoxy-D-glucose. dTDP-4-oxo-6-deoxy-D-glucose <=> dTDP-3,4-dioxo-2,6-dideoxy-D-glucose + H2O (R05518, EC 4.2.1.159). Catalysed by dTDP-4-dehydro-6-deoxy-alpha-D-glucopyranose 2,3-dehydratase: Sde_2127.
2) dTDP-3,4-dioxo-2,6-dideoxy-D-glucose => dTDP-4-oxo-2,6-dideoxy-D-glucose. dTDP-3,4-dioxo-2,6-dideoxy-D-glucose + NADPH + H+ <=> dTDP-4-oxo-2,6-dideoxy-D-glucose + NADP+ (R05526, EC 1.1.1.384). Catalysed by dTDP-3,4-didehydro-2,6-dideoxy-alpha-D-glucose 3-reductase: Sde_2126.
3) dTDP-4-oxo-2,6-dideoxy-D-glucose => dTDP-4-oxo-2,6-dideoxy-L-mannose. Reaction R08597. No gene is listed for this step.
4) dTDP-4-oxo-2,6-dideoxy-L-mannose => dTDP-L-olivose. Reaction R06434. No gene is listed for this step.

[Further reactions]
Sedoheptulose 7-phosphate <=> D-glycero-beta-D-manno-Heptose 7-phosphate (R05645, EC 5.3.1.28). Catalysed by D-sedoheptulose 7-phosphate isomerase: Sde_3147.
Sedoheptulose 7-phosphate <=> D-glycero-alpha-D-manno-Heptose 7-phosphate (R09769, EC 5.3.1.28). Catalysed by D-sedoheptulose 7-phosphate isomerase: Sde_3147.
UDP-N-acetyl-D-galactosamine => UDP-N-acetyl-D-galactosaminuronic acid. UDP-N-acetyl-D-galactosamine + 2 NAD+ + H2O <=> UDP-N-acetyl-D-galactosaminuronic acid + 2 NADH + 2 H+ (R06894, EC 1.1.1.-). Catalysed by UDP-N-acetyl-D-glucosamine/UDP-N-acetyl-D-galactosamine dehydrogenase: Sde_0619.
dTDP-4-oxo-6-deoxy-D-glucose => dTDP-4-amino-4,6-dideoxy-D-galactose. dTDP-4-amino-4,6-dideoxy-D-galactose + 2-Oxoglutarate <=> dTDP-4-oxo-6-deoxy-D-glucose + L-Glutamate (R04438, EC 2.6.1.59). Catalysed by dTDP-4-amino-4,6-dideoxygalactose transaminase: Sde_2128.
UDP-glucose <=> UDP-alpha-D-galactose (R00291, EC 5.1.3.2). Catalysed by UDP-glucose 4-epimerase: Sde_0734.
D-Glucose 1-phosphate => ADP-glucose. ATP + D-Glucose 1-phosphate <=> Diphosphate + ADP-glucose (R00948, EC 2.7.7.27). Catalysed by glucose-1-phosphate adenylyltransferase: Sde_0990.
alpha-D-Glucose 6-phosphate <=> D-Fructose 6-phosphate (R13199, EC 5.3.1.9). Catalysed by glucose-6-phosphate isomerase: Sde_1006.
N-Acetyl-D-glucosamine => N-Acetyl-alpha-D-glucosamine 1-phosphate. N-Acetyl-D-glucosamine + ATP <=> N-Acetyl-alpha-D-glucosamine 1-phosphate + ADP (R08968, EC 2.7.1.162, 2.7.1.-). Catalysed by N-acetylmuramate 1-kinase: Sde_0741.
D-Fructose => D-Fructose 6-phosphate. ATP + D-Fructose <=> ADP + D-Fructose 6-phosphate (R00760, EC 2.7.1.4). Catalysed by fructokinase: Sde_2639, Sde_3962.

[Modules complete in this genome]
CMP-KDO biosynthesis, ribulose-5P => CMP-KDO (M00063)
UDP-Glc biosynthesis, Glc => UDP-Glc (M00549)
UDP-Gal biosynthesis, Gal => UDP-Gal (M00554)
UDP-GlcNAc biosynthesis, prokaryotes, Fru-6P => UDP-GlcNAc (M00909)
UDP-MurNAc biosynthesis, Fru-6P => UDP-MurNAc (M00995)
GDP-L-Fuc biosynthesis, GDP-Man => GDP-L-Fuc (M01016)
UDP-GlcA/GalA biosynthesis, UDP-Glc => UDP-GlcA => UDP-GalA (M00999)
UDP-MurNAc biosynthesis, anhMurNAc => UDP-MurNAc (M00996)
